Vancomycin resistance - Candidatus Arthromitus sp. SFB-mouse-Japan
KEGG pathway asf01502
Organism: Candidatus Arthromitus sp. SFB-mouse-Japan (Prokaryotes > Bacteria > Clostridia > Neoarthromitus)
Projected from a reference pathway through KEGG orthologs, so not all of it need apply to this organism.
Class: Human Diseases > Drug resistance: antimicrobial

Genes
* SFBM_0042: D-ala-D-ala dipeptidase [K08641; EC 3.4.13.22]
* SFBM_1306: D-alanine--D-alanine ligase [K01921; EC 6.3.2.4]
* SFBM_0063: alanine racemase [K01775; EC 5.1.1.1]
* SFBM_0218: alanine racemase family protein [K01775; EC 5.1.1.1]
* SFBM_0898: UDP-N-acetylmuramoyl-tripeptide--D-alanyl-D-alanine ligase [K01929; EC 6.3.2.10]
* SFBM_0897: phospho-N-acetylmuramoyl-pentapeptide-transferase [K01000; EC 2.7.8.13]
* murG (SFBM_0505): undecaprenyldiphospho-muramoylpentapeptide beta-N-acetylglucosaminyltransferase [K02563; EC 2.4.1.227]
